A KEGG organism pathway
Organism: Chlamydia avium (Prokaryotes > Bacteria > Chlamydiota > Chlamydia)
Genes are placed on KEGG's reference pathway by orthology. The organism may not use every step.

Reactions:
L-Aspartate => 4-Phospho-L-aspartate. ATP + L-Aspartate <=> ADP + 4-Phospho-L-aspartate (R00480, EC 2.7.2.4). Catalysed by aspartate kinase: lysC (M832_04810).
4-Phospho-L-aspartate => L-Aspartate 4-semialdehyde. L-Aspartate 4-semialdehyde + Orthophosphate + NADP+ <=> 4-Phospho-L-aspartate + NADPH + H+ (R02291, EC 1.2.1.11). Catalysed by aspartate-semialdehyde dehydrogenase: asd (M832_04820).
Links 2-Oxoglutarate + L-Phenylalanine and L-Glutamate + Phenylpyruvate. L-Phenylalanine + 2-Oxoglutarate <=> Phenylpyruvate + L-Glutamate (R00694, EC 2.6.1.1). Catalysed by aspartate aminotransferase: aspC (M832_08030).
Links 2-Oxoglutarate + L-Tyrosine and L-Glutamate + 3-(4-Hydroxyphenyl)pyruvate. L-Tyrosine + 2-Oxoglutarate <=> 3-(4-Hydroxyphenyl)pyruvate + L-Glutamate (R00734, EC 2.6.1.1). Catalysed by aspartate aminotransferase: aspC.
2-Oxoglutarate => Succinyl-CoA. 2-Oxoglutarate + CoA + NAD+ <=> Succinyl-CoA + CO2 + NADH + H+ (R08549, EC 1.2.1.105). Catalysed by 2-oxoglutarate dehydrogenase E1 component: kgd (M832_02270); dihydrolipoyl dehydrogenase: lpdA (M832_07150); 2-oxoglutarate dehydrogenase E2 component (dihydrolipoamide succinyltransferase): odhB (M832_00490), sucB (M832_02280).
2-Oxoadipate => Glutaryl-CoA. 2-Oxoadipate + CoA + NAD+ <=> Glutaryl-CoA + CO2 + NADH + H+ (R01933, EC 1.2.1.-). Catalysed by dihydrolipoyl dehydrogenase: lpdA; 2-oxoglutarate dehydrogenase E2 component (dihydrolipoamide succinyltransferase): odhB, sucB.
Pyruvate => Acetyl-CoA. Pyruvate + CoA + NAD+ <=> Acetyl-CoA + CO2 + NADH + H+ (R00209, EC 1.2.1.104). Catalysed by pyruvate dehydrogenase E1 component subunit alpha: pdhA (M832_02900); pyruvate dehydrogenase E1 component subunit beta: pdhB (M832_02890); dihydrolipoyl dehydrogenase: lpdA; pyruvate dehydrogenase E2 component (dihydrolipoyllysine-residue acetyltransferase): pdhC (M832_02880).
3-Methyl-2-oxobutanoic acid => 2-Methylpropanoyl-CoA. 3-Methyl-2-oxobutanoic acid + CoA + NAD+ <=> 2-Methylpropanoyl-CoA + CO2 + NADH + H+ (R01210, EC 1.2.1.25). Catalysed by dihydrolipoyl dehydrogenase: lpdA; 2-oxoisovalerate dehydrogenase E1 component: M832_01420.
(S)-3-Methyl-2-oxopentanoic acid => (S)-2-Methylbutanoyl-CoA. (S)-3-Methyl-2-oxopentanoic acid + CoA + NAD+ <=> (S)-2-Methylbutanoyl-CoA + CO2 + NADH + H+ (R03171, EC 1.2.1.25). Catalysed by dihydrolipoyl dehydrogenase: lpdA; 2-oxoisovalerate dehydrogenase E1 component: M832_01420.
Oxaloacetate <=> L-Aspartate. L-Aspartate + 2-Oxoglutarate <=> Oxaloacetate + L-Glutamate (R00355, EC 2.6.1.1). Catalysed by aspartate aminotransferase: aspC.
4-Methyl-2-oxopentanoate => 3-Methylbutanoyl-CoA. 4-Methyl-2-oxopentanoate + CoA + NAD+ <=> 3-Methylbutanoyl-CoA + CO2 + NADH + H+ (R01651, EC 1.2.1.25). Catalysed by dihydrolipoyl dehydrogenase: lpdA; 2-oxoisovalerate dehydrogenase E1 component: M832_01420.

The pathway described above: 2-Oxocarboxylic acid metabolism - Chlamydia avium
KEGG pathway cav01210
Class: Pathway map

2-Oxocarboxylic acids, also called 2-oxo acids and alpha-keto acids, are the most elementary set of metabolites that includes pyruvate (2-oxopropanoate), 2-oxobutanoate, oxaloacetate (2-oxosuccinate) and 2-oxoglutarate. This diagram illustrates the architecture of chain extension and modification reaction modules for 2-oxocarboxylic acids. The chain extension module RM001 is a tricarboxylic pathway where acetyl-CoA derived carbon is used to extend the chain length by one. The chain modification modules RM002 (including RM032) and RM033, together with a reductive amination step (RC00006 or RC00036), generate basic and branched-chain amino acids, respectively. The modification module RM030 is used in the biosynthesis of glucosinolates, a class of plant secondary metabolites, for conversion to oxime followed by addition of thio-glucose moiety. Furthermore, the chain extension from 2-oxoadipate to 2-oxosuberate is followed by coenzyme B biosynthesis in methonogenic archaea.

Modules complete in this genome:
Citrate cycle, second carbon oxidation, 2-oxoglutarate => oxaloacetate (M00011)
Pyruvate oxidation, pyruvate => acetyl-CoA (M00307)
